Phosphonate and phosphate metabolism in an organism or community that the file does not name
Subsystem of P2_G8 (Mvgnu/glyclact), a genome-scale metabolic model of an organism or community that the file does not name. It holds 4 reactions and 2 genes.
The model file names no subsystems; reactions are grouped by the subsystem or pathway that their identifiers have in BiGG, VMH, KEGG or MetaCyc, so a group may be only a fragment of its pathway.

1. PPPM
   3 H+ + Phosphoenolpyruvate ⇌ 3-Phosphonopyruvate  (cytosol)

2. P3PCL
   3-Phosphonopyruvate ⇌ Phosphonoacetaldehyde + CO2 + 2 H+  (cytosol)

3. PHHL2
   Phosphonoacetaldehyde + H2O + H+ + NAD+ → NADH + Phosphonoacetate  (cytosol)
   Genes: MBJDDIIC_00339

4. PHHL
   H2O + Phosphonoacetate ⇌ Acetate + 3 H+ + Phosphate  (cytosol)
   Genes: MBJDDIIC_02011

Genes: MBJDDIIC_02011, MBJDDIIC_00339